Path2Models BMID000000141382: Carbon fixation pathways in prokaryotes
Organism: Corynebacterium urealyticum (strain ATCC 43042 / DSM 7109)
23 reactions and 38 genes.
The model assigns no subsystems; reactions are grouped by the KEGG pathway of their KEGG reaction, so a group may be only a fragment of its pathway. Arrows are two-way because the pipeline did not curate directions.

1. isocitrate hydro-lyase (cis-aconitate-forming), EC 4.2.1.3
   H2O + cis-aconitate(3-) <=> isocitrate(3-)  (intracellular)
   Genes: cur_1021

2. Isocitrate:NADP+ oxidoreductase (decarboxylating), EC 1.1.1.42
   CO(2) + 2-oxoglutarate + NADPH <=> NADP(+) + isocitrate(3-)  (intracellular)
   Genes: cur_0425

3. 5,10-methylenetetrahydrofolate:NADP+ oxidoreductase, EC 1.5.1.5
   (6R)-5,10-methylenetetrahydrofolate + NADP(+) <=> (6R)-5,10-methenyltetrahydrofolate + NADPH  (intracellular)
   Genes: cur_0420 or MetaCyc_GJ8Y_430_MONOMER

4. 5,10-Methenyltetrahydrofolate 5-hydrolase (decyclizing), EC 3.5.4.9, 6.3.4.3
   H2O + (6R)-5,10-methenyltetrahydrofolate <=> H(+) + 10-formyltetrahydrofolate(2-)  (intracellular)
   Genes: cur_0420 or MetaCyc_GJ8Y_430_MONOMER

5. Formate:tetrahydrofolate ligase (ADP-forming), EC 3.5.4.9, 6.3.4.3
   ATP + formate + (6S)-5,6,7,8-tetrahydrofolate <=> 10-formyltetrahydrofolate(2-) + ADP + phosphate  (intracellular)
   Genes: cur_1085 or cur_0533 or cur_0534 or cur_1761 or MetaCyc_GJ8Y_1110_MONOMER

6. citrate hydro-lyase (cis-aconitate-forming), EC 4.2.1.3, 4.2.1.4
   H2O + cis-aconitate(3-) <=> citrate  (intracellular)
   Genes: cur_1021 or MetaCyc_GJ8Y_1044_MONOMER

7. acetyl-CoA:oxaloacetate C-acetyltransferase [(pro-S)-carboxymethyl-forming, ADP-phosphorylating], EC 2.3.3.8, 4.1.3.6
   CoA + citrate + ATP <=> acetyl-CoA(4-) + oxaloacetate + ADP + phosphate  (intracellular)
   Genes: cur_1557

8. Acetyl-CoA:acetyl-CoA C-acetyltransferase, EC 2.3.1.16, 2.3.1.9
   CoA + acetoacetyl-CoA(4-) <=> 2 acetyl-CoA(4-)  (intracellular)
   Genes: cur_0179 or cur_0535 or cur_1135

9. acetyl-CoA:phosphate acetyltransferase, EC 2.3.1.8
   CoA + acetyl phosphate(2-) <=> acetyl-CoA(4-) + phosphate  (intracellular)
   Genes: cur_1739 or MetaCyc_GJ8Y_1787_MONOMER

10. Acetyl-CoA:carbon-dioxide ligase (ADP-forming), EC 6.4.1.2
   H(+) + malonyl-CoA(5-) + ADP + phosphate <=> acetyl-CoA(4-) + ATP + bicarbonate  (intracellular)
   Genes: cur_0446 or cur_1579

11. pyruvate:ferredoxin 2-oxidoreductase (CoA-acetylating), EC 1.2.7.-, 1.2.7.1
   H(+) + CO(2) + reduced ferredoxin + acetyl-CoA(4-) <=> CoA + oxidized ferredoxin + pyruvate  (intracellular)
   Genes: cur_1304 or cur_1841

12. 2-oxoglutarate:ferredoxin oxidoreductase (decarboxylating), EC 1.2.7.3
   2 H(+) + CO(2) + 2 reduced ferredoxin + succinyl-CoA(5-) <=> CoA + 2 oxidized ferredoxin + 2-oxoglutarate  (intracellular)
   Genes: cur_1247 or cur_1841

13. ATP:pyruvate,water phosphotransferase, EC 2.7.9.2
   H2O + pyruvate + ATP <=> 2 H(+) + AMP + phosphoenolpyruvate + phosphate  (intracellular)
   Genes: cur_1161

14. phosphate:oxaloacetate carboxy-lyase (adding phosphate;phosphoenolpyruvate-forming), EC 4.1.1.31
   H(+) + oxaloacetate + phosphate <=> CO(2) + H2O + phosphoenolpyruvate  (intracellular)
   Genes: cur_0173

15. (3S)-3-carboxy-3-hydroxypropanoyl-CoA glyoxylate-lyase (acetyl-CoA-forming), EC 4.1.3.24
   acetyl-CoA(4-) + glyoxylate <=> (S)-malyl-CoA  (intracellular)

16. (S)-malate:NAD+ oxidoreductase, EC 1.1.1.299, 1.1.1.37, 1.1.1.38
   H(+) + NADH(2-) + oxaloacetate <=> NAD(+) + (S)-malate  (intracellular)
   Genes: cur_1376 or MetaCyc_GJ8Y_1409_MONOMER

17. (S)-malate hydro-lyase (fumarate-forming), EC 4.2.1.2
   H2O + fumarate(2-) <=> (S)-malate  (intracellular)
   Genes: cur_0613 or MetaCyc_GJ8Y_626_MONOMER

18. (S)-3-Hydroxybutanoyl-CoA:NAD+ oxidoreductase, EC 1.1.1.157, 1.1.1.211, 1.1.1.35
   H(+) + NADH(2-) + acetoacetyl-CoA(4-) <=> (S)-3-hydroxybutanoyl-CoA(4-) + NAD(+)  (intracellular)
   Genes: cur_0178 or cur_1346

19. (S)-3-Hydroxybutanoyl-CoA hydro-lyase, EC 4.2.1.-, 4.2.1.116, 4.2.1.17, 4.2.1.55
   H2O + crotonoyl-CoA(4-) <=> (S)-3-hydroxybutanoyl-CoA(4-)  (intracellular)
   Genes: cur_0178 or cur_1548 or MetaCyc_GJ8Y_184_MONOMER

20. 5-methyltetrahydrofolate:NAD+ oxidoreductase, EC 1.5.1.20
   H(+) + NADH(2-) + (6R)-5,10-methylenetetrahydrofolate <=> 5-methyltetrahydrofolate(2-) + NAD(+)  (intracellular)
   Genes: cur_1218 or MetaCyc_GJ8Y_1247_MONOMER

21. 3-Hydroxypropionyl-CoA hydro-lyase, EC 4.2.1.116, 4.2.1.17
   H2O + acryloyl-CoA(4-) <=> 3-hydroxypropanoyl-CoA(4-)  (intracellular)
   Genes: cur_0178 or cur_1548

22. ATP:acetate phosphotransferase, EC 2.7.2.1, 2.7.2.15
   acetyl phosphate(2-) + ADP <=> acetate + ATP  (intracellular)
   Genes: cur_1738 or MetaCyc_GJ8Y_1786_MONOMER

23. Succinate:(acceptor) oxidoreductase, EC 1.3.5.1, 1.3.99.1
   H(+) + succinate(2-) + FAD <=> H(+) + FADH2 + fumarate(2-)  (intracellular)
   Genes: cur_0201 or cur_0202 or cur_0203

Genes: cur_0613, MetaCyc_GJ8Y_626_MONOMER, cur_1021, MetaCyc_GJ8Y_1044_MONOMER, cur_1376, MetaCyc_GJ8Y_1409_MONOMER, cur_0178, cur_1346, cur_1548, MetaCyc_GJ8Y_184_MONOMER, cur_0179, cur_0535, cur_1135, cur_1739, MetaCyc_GJ8Y_1787_MONOMER, cur_1738, MetaCyc_GJ8Y_1786_MONOMER, cur_0425, cur_0201, cur_0202, cur_0203, cur_1218, MetaCyc_GJ8Y_1247_MONOMER, cur_0420, MetaCyc_GJ8Y_430_MONOMER, cur_1085, cur_0533, cur_0534, cur_1761, MetaCyc_GJ8Y_1110_MONOMER, cur_0446, cur_1579, cur_1304, cur_1841, cur_1557, cur_0173, cur_1161, cur_1247